Path2Models BMID000000141909: Butanoate metabolism
Organism: Psychromonas ingrahamii (strain 37)
23 reactions and 45 genes.
The model assigns no subsystems; reactions are grouped by the KEGG pathway of their KEGG reaction, so a group may be only a fragment of its pathway. Arrows are two-way because the pipeline did not curate directions.

1. (S)-3-Hydroxybutanoyl-CoA:NAD+ oxidoreductase, EC 1.1.1.157, 1.1.1.211, 1.1.1.35
   H(+) + NADH(2-) + acetoacetyl-CoA(4-) <=> (S)-3-hydroxybutanoyl-CoA(4-) + NAD(+)  (intracellular)
   Genes: Ping_2604 or Ping_0657

2. (S)-3-Hydroxybutanoyl-CoA hydro-lyase, EC 4.2.1.-, 4.2.1.116, 4.2.1.17, 4.2.1.55
   H2O + crotonoyl-CoA(4-) <=> (S)-3-hydroxybutanoyl-CoA(4-)  (intracellular)
   Genes: Ping_0655 or Ping_2604 or MetaCyc_GJBJ_684_MONOMER or MetaCyc_GJBJ_690_MONOMER or MetaCyc_GJBJ_1278_MONOMER

3. (S)-3-Hydroxybutanoyl-CoA 3-epimerase, EC 5.1.2.3
   (R)-3-hydroxybutanoyl-CoA(4-) <=> (S)-3-hydroxybutanoyl-CoA(4-)  (intracellular)
   Genes: Ping_2604

4. (S)-3-Hydroxybutanoyl-CoA:NADP+ oxidoreductase, EC 1.1.1.157, 1.1.1.35
   H(+) + acetoacetyl-CoA(4-) + NADPH <=> (S)-3-hydroxybutanoyl-CoA(4-) + NADP(+)  (intracellular)
   Genes: Ping_0657 or Ping_2604

5. Succinate-semialdehyde:NADP+ oxidoreductase, EC 1.2.1.16, 1.2.1.79
   2 H(+) + succinate(2-) + NADPH <=> 4-oxobutanoate + H2O + NADP(+)  (intracellular)
   Genes: Ping_1888 or Ping_2783 or MetaCyc_GJBJ_1973_MONOMER or MetaCyc_GJBJ_2888_MONOMER

6. R03545, EC 1.1.1.-
   H(+) + butanal + NADPH <=> butan-1-ol + NADP(+)  (intracellular)

7. R03544, EC 1.1.1.-
   H(+) + NADH(2-) + butanal <=> butan-1-ol + NAD(+)  (intracellular)

8. Succinate-semialdehyde:NAD+ oxidoreductase, EC 1.2.1.16, 1.2.1.24
   2 H(+) + NADH(2-) + succinate(2-) <=> 4-oxobutanoate + H2O + NAD(+)  (intracellular)
   Genes: Ping_1888 or Ping_2783

9. butanal:NAD+ oxidoreductase (CoA-acylating), EC 1.2.1.10, 1.2.1.57
   H(+) + NADH(2-) + butanoyl-CoA <=> butanal + CoA + NAD(+)  (intracellular)
   Genes: Ping_3315

10. butanal:NADP+ oxidoreductase (CoA-acylating), EC 1.2.1.10, 1.2.1.57
   H(+) + butanoyl-CoA + NADPH <=> butanal + CoA + NADP(+)  (intracellular)

11. (R,R)-Butane-2,3-diol:NAD+ oxidoreductase, EC 1.1.1.4
   H(+) + NADH(2-) + (R)-acetoin <=> (R,R)-butane-2,3-diol + NAD(+)  (intracellular)
   Genes: Ping_2541

12. (R)-Acetoin:NAD+ oxidoreductase, EC 1.1.1.303, 1.1.1.4, 1.1.1.5
   H(+) + NADH(2-) + butane-2,3-dione <=> (R)-acetoin + NAD(+)  (intracellular)
   Genes: Ping_2541

13. 4-aminobutanoate:2-oxoglutarate aminotransferase, EC 2.6.1.19
   4-oxobutanoate + L-glutamate <=> 4-aminobutanoate + 2-oxoglutarate  (intracellular)
   Genes: Ping_1889 or Ping_2748 or MetaCyc_GJBJ_2850_MONOMER

14. 4-aminobutyrate transaminase (pyruvate dependent), EC 2.6.1.-, 2.6.1.96
   4-oxobutanoate + L-alanine zwitterion <=> 4-aminobutanoate + pyruvate  (intracellular)
   Genes: Ping_1889 or Ping_2748

15. pyruvate:pyruvate acetaldehydetransferase (decarboxylating), EC 2.2.1.6, 4.1.3.18
   H(+) + 2 pyruvate <=> CO(2) + 2-acetyllactate  (intracellular)
   Genes: Ping_0347 or Ping_0348 or Ping_3430 or Ping_3431 or MetaCyc_GJBJ_3553_MONOMER or MetaCyc_GJBJ_368_MONOMER

16. pyruvate:ferredoxin 2-oxidoreductase (CoA-acetylating), EC 1.2.7.-, 1.2.7.1
   H(+) + CO(2) + reduced ferredoxin + acetyl-CoA(4-) <=> CoA + oxidized ferredoxin + pyruvate  (intracellular)
   Genes: Ping_2779 or Ping_2780 or Ping_2925 or Ping_2926 or Ping_2927 or Ping_3307 or Ping_3471 or Ping_3601 or Ping_3602 or Ping_3603

17. Acetyl-CoA:formate C-acetyltransferase, EC 1.97.1.4, 2.3.1.54
   CoA + pyruvate <=> acetyl-CoA(4-) + formate  (intracellular)
   Genes: Ping_3307 or Ping_2779 or Ping_2780 or Ping_2925 or Ping_2926 or Ping_2927 or Ping_3471 or Ping_3601 or Ping_3602 or Ping_3603 or MetaCyc_GJBJ_3419_MONOMER

18. Acetyl-CoA:acetyl-CoA C-acetyltransferase, EC 2.3.1.16, 2.3.1.9
   CoA + acetoacetyl-CoA(4-) <=> 2 acetyl-CoA(4-)  (intracellular)
   Genes: Ping_0659 or Ping_2401

19. Butanoyl-CoA:acetate CoA-transferase, EC 2.8.3.8
   acetyl-CoA(4-) + butyrate <=> butanoyl-CoA + acetate  (intracellular)

20. Glutaconyl-1-CoA carboxy-lyase, EC 1.3.8.6, 4.1.1.70
   H(+) + trans-glutaconyl-CoA <=> CO(2) + crotonoyl-CoA(4-)  (intracellular)
   Genes: MetaCyc_GJBJ_3490_MONOMER

21. (3R)-3-Hydroxybutanoyl-CoA hydro-lyase, EC 1.1.1.36, 4.2.1.55
   H2O + crotonoyl-CoA(4-) <=> (R)-3-hydroxybutanoyl-CoA(4-)  (intracellular)

22. Succinate:ubiquinone oxidoreductase, EC 1.3.5.1
   succinate(2-) + Ubiquinone <=> Ubiquinol + fumarate(2-)  (intracellular)
   Genes: Ping_2253 or Ping_2254 or Ping_2255 or Ping_2256 or Ping_3278 or Ping_3279 or Ping_3280 or Ping_3281

23. Maleate cis-trans-isomerase, EC 5.2.1.1
   fumarate(2-) <=> maleate(2-)  (intracellular)
   Genes: Ping_3672 or MetaCyc_GJBJ_3794_MONOMER